One subsystem of EMBL GEMs Bdellovibrio bacteriovorus EC13, a genome-scale metabolic model of Bdellovibrio bacteriovorus EC13: 4 reactions and 4 genes.
The model file names no subsystems; reactions are grouped by the subsystem or pathway that their identifiers have in BiGG, VMH, KEGG or MetaCyc, so a group may be only a fragment of its pathway.

- CoA + H2O -> 2 H+ + Pantetheine 4'-phosphate + Adenosine 3',5'-bisphosphate in the cytosol. Acyl Carrier Protein Synthase (EC 3.6.1.-), encoded by WP_063206367.1.
- 2 S-Adenosyl-L-methionine + Coproporphyrinogen III + 2 NADPH + 2 Ferredoxin (oxidized form 4:2) -> 2 CO2 + 2 5'-Deoxyadenosine + 2 H+ + 2 L-Methionine + 2 NADP+ + Protoporphyrinogen IX + 2 Ferredoxin (reduced form 4:2) in the cytosol. Oxygen Independent coproporphyrinogen-III oxidase, encoded by WP_063205695.1.
- 3 FAD + Protoporphyrinogen IX -> 3 FADH2 + Protoporphyrin in the cytosol. Protoporphyrinogen oxidase (anaerobic, FAD), encoded by WP_063205234.1.
- D-4'-Phosphopantothenate + CTP + L-Cysteine -> N-((R)-4-Phosphopantothenoyl)-L-cysteine + CDP + H+ + Phosphate in the cytosol. Phosphopantothenate-cysteine ligase (EC 6.3.2.5), encoded by WP_063205328.1.

Subsystem: Vitamins and Cofactor Biosynthesis